40091.23 (emmamglass/PATHGENN): Fatty acid biosynthesis
Organism: Helcococcus kunzii
11 reactions and 2 genes.
The model file names no subsystems; reactions are grouped by the subsystem or pathway that their identifiers have in BiGG, VMH, KEGG or MetaCyc, so a group may be only a fragment of its pathway.
Gene identifiers with a prefix, such as fma:FMG_1119, appear to be sequence matches in KEGG and can belong to other species.

1. Fatty-Acyl-Acp Hydrolase (N-C8:0), EC 3.1.2.-, 3.1.2.14
   Octanoyl-ACP + H2O ⇌ octanoate + ACP + H+  (cytosol)
   Genes: fma:FMG_1119

2. Fatty-Acyl-Acp Hydrolase (N-C10:0), EC 3.1.2.-, 3.1.2.14
   Decanoyl-ACP + H2O ⇌ Decanoate + H+ + ACP  (cytosol)
   Genes: fma:FMG_1119

3. 3.1.2.21-RXN, EC 3.1.2.14
   Dodecanoyl-ACP + H2O ⇌ ddca + H+ + ACP  (cytosol)
   Genes: fma:FMG_1119

4. (3R)-3-Hydroxypalmitoyl-[acyl-carrier-protein]:NADP+ oxidoreductase, EC 1.1.1.100, 2.3.1.85, 2.3.1.86
   R-3-hydroxypalmitoyl-acyl-carrierprotein- + NADP + 2 H+ ⇌ 3-oxohexadecanoyl-acp + NADPH  (cytosol)
   Genes: dwd:DSCW_59060

5. 3-Oxo-Dodecanoyl-[Acyl-Carrier Protein] Reductase, EC 1.1.1.100, 2.3.1.85, 2.3.1.86
   D-3-Hydroxydodecanoyl-[acp] + NADP ⇌ 3-oxododecanoyl-acp + NADPH  (cytosol)
   Genes: dwd:DSCW_59060

6. (3R)-3-Hydroxydecanoyl-[acyl-carrier-protein]:NADP+ oxidoreductase, EC 1.1.1.100, 2.3.1.85, 2.3.1.86
   (R)-3-Hydroxydecanoyl-[acyl-carrier protein] + NADP ⇌ 3-oxodecanoyl-acp + NADPH + H+  (cytosol)
   Genes: dwd:DSCW_59060

7. (3R)-3-Hydroxybutanoyl-[acyl-carrier protein]:NADP+ oxidoreductase, EC 1.1.1.100, 2.3.1.85, 2.3.1.86
   (R)-3-Hydroxybutanoyl-[acyl-carrier protein] + NADP ⇌ Acetoacetyl-ACP + NADPH  (cytosol)
   Genes: dwd:DSCW_59060

8. 3-Oxo-Meristoyl-[Acyl-Carrier Protein] Reductase, EC 1.1.1.100, 2.3.1.85, 2.3.1.86
   HMA + NADP ⇌ 3-oxotetradecanoyl-acp + NADPH  (cytosol)
   Genes: dwd:DSCW_59060

9. (3R)-3-Hydroxyoctanoyl-[acyl-carrier-protein]:NADP+ oxidoreductase, EC 1.1.1.100, 2.3.1.85, 2.3.1.86
   (R)-3-Hydroxyoctanoyl-[acyl-carrier protein] + NADP ⇌ 3-oxooctanoyl-acp + NADPH + H+  (cytosol)
   Genes: dwd:DSCW_59060

10. 3-Hydroxyhexanoyl-[Acyl-Carrier Protein] Reductase, EC 1.1.1.100, 2.3.1.85, 2.3.1.86
   D-3-Hydroxyhexanoyl-[acp] + NADP ⇌ 3-Oxohexanoyl-[acp] + NADPH  (cytosol)
   Genes: dwd:DSCW_59060

11. Palmitate:CoA ligase (AMP-forming), EC 6.2.1.3
   ATP + CoA + Palmitate → PPi + AMP + H+ + Palmitoyl-CoA  (cytosol)